Thiamine metabolism in Enterococcus casseliflavus EC10
Subsystem of AGORA2 Enterococcus casseliflavus EC10, a genome-scale metabolic model of Enterococcus casseliflavus EC10, version 2.01. It holds 5 reactions and 13 genes.

- Adenylyl-[ThiS protein] + S-sulfanylcysteine-[IscS protein] + NADPH <=> AMP + HS-[IscS protein] + NADP+ + Thiocarboxy-[ThiS protein] in the cytosol. tRNA uracil 4-sulfurtransferase, encoded by 565654.4.558_15.peg.
- ATP + L-cysteine + 1-deoxy-D-xylulose 5-phosphate + L-tyrosine => 4-Hydroxy-benzyl alcohol + 4-Methyl-5-(2-phosphoethyl)-thiazole + L-alanine + AMP + CO2 + H2O + H+ + Diphosphate in the cytosol. thiazole phosphate synthesis, encoded by unknown genes and (ECAG_RS00105 or P0G38_RS15240 [WP_005232263.1] or WP_005227231.1 or ECAG_RS06685 or P0G38_RS14750 [WP_005227371.1]) and unknown gene. MetaNetX MNXR69971.
- ATP + Thiamin => AMP + H+ + Thiamine diphosphate in the cytosol. Thiamin Pyrophosphokinase (Ec 2.7.6.2), encoded by ECAG_RS15750. KEGG R00619; MetaNetX MNXR104886.
- H2O + Thiamin => 4-Amino-5-hydroxymethyl-2-methylpyrimidine + 4-Methyl-5-(2-hydroxyethyl)-thiazole + H+ in the cytosol. thiaminase (EC 3.5.99.2), encoded by ECAG_RS05790 or ECAG_RS00220 or WP_005225171.1 or WP_005227530.1. MetaNetX MNXR5106.
- ATP + Thiamin monophosphate => ADP + Thiamine diphosphate in the cytosol. thiamine-phosphate kinase (EC 2.7.4.16), encoded by P0G38_RS02530 [WP_005228086.1] or ECAG_RS09905.